Glycine, serine and threonine metabolism in Yarrowia lipolytica
Subsystem of Genome-scale model of Yarrowia lipolytica W29 (yhong075-sketch/iyali26_gem), a genome-scale metabolic model of Yarrowia lipolytica. It holds 32 reactions and 26 genes.

- H2O + oxygen + aminoacetone => ammonium + hydrogen peroxide + methylglyoxal + H+_p+1 in the cytoplasm. Aminoacetone:oxygen oxidoreductase(deaminating)(flavin-containing) (EC 1.4.3.4, 1.4.3.21, 1.4.3.6), encoded by YALI1_A16422g.
- H+_p+1 + NADPH + 4-phospho-L-aspartate => phosphate + NADP(+)_C21H28N7O17P3 + L-aspartate 4-semialdehyde in the cytoplasm. aspartate-semialdehyde dehydrogenase (EC 1.2.1.11), encoded by YALI1_D16809g.
- H+_p+1 + NADPH + L-aspartate 4-semialdehyde => NADP(+)_C21H28N7O17P3 + L-homoserine in the cytoplasm. homoserine dehydrogenase (NADP) (EC 1.1.1.3), encoded by YALI1_D01188g.
- NADP(+)_C21H28N7O17P3 + L-allothreonine <=> H+_p+1 + NADPH + L-2-amino-3-oxobutanoate in the cytoplasm. L-allo-threonine dehydrogenase (EC 1.1.1.381), encoded by YALI1_C09773g.
- H2O + 3-phospho-serine + 2 H+_p+1 => phosphate + L-serine in the cytoplasm. phosphoserine phosphatase (L-serine) (EC 3.1.3.3), encoded by YALI1_B26749g.
- L-homocysteine + L-serine => H2O + L-cystathionine in the cytoplasm. cystathionine beta-synthase (EC 4.2.1.22), encoded by COBRAProtein253.
- H2O + L-cystathionine => ammonium + 2-oxobutanoate + L-cysteine in the cytoplasm. cystathionine g-lyase (EC 4.4.1.1, 4.4.1.13), encoded by YALI1_D00614g or YALI1_F08705g.
- L-serine + THF <=> H2O + 5,10-methylenetetrahydrofolate + L-glycine in the cytoplasm. glycine hydroxymethyltransferase (EC 2.1.2.1), encoded by YALI1_D28569g or YALI1_E19557g.
- glyoxylate + L-serine <=> L-glycine + hydroxypyruvate in the cytoplasm. L-Serine:glyoxylate aminotransferase (EC 2.6.1.45, 2.6.1.44), encoded by YALI1_E19852g.
- pyruvate + L-serine <=> L-alanine + hydroxypyruvate in the cytoplasm. L-Serine:pyruvate aminotransferase (EC 2.6.1.51, 2.6.1.44), encoded by YALI1_E19852g.
- hydroxypyruvate <=> Glycerate in the cytoplasm. glyoxylate/hydroxypyruvate reductase, encoded by COBRAProtein996.
- H2O + oxygen + L-glycine => ammonium + glyoxylate + hydrogen peroxide in the cytoplasm. glycine:oxygen oxidoreductase;Aminoacetic acid:oxygen oxidoreductase, encoded by YALI1_F39058g.
- L-serine => pyruvate + ammonium in the cytoplasm. L-serine deaminase (EC 4.3.1.19, 4.2.1.22, 4.3.1.15, 4.3.1.17, 4.2.3.1, 4.1.99.1, 4.2.1.13), encoded by COBRAProtein470.
- NADP(+)_C21H28N7O17P3 + L-serine => 2 H+_p+1 + NADPH + L-alpha-formylglycine in the cytoplasm. L-serine dehydrogenase (EC 1.1.1.276), encoded by YALI1_C09773g.
- L-glutamate + 3-phospho-hydroxypyruvate + H+_p+1 => 2-oxoglutarate + 3-phospho-serine in the cytoplasm. phosphoserine transaminase (EC 2.6.1.52), encoded by YALI1_F09598g.
- L-serine <=> D-serine in the cytoplasm. serine racemase (EC 5.1.1.18, 5.1.1.1, 5.1.1.10), encoded by YALI1_B25395g.
- CoA + L-2-amino-3-oxobutanoate => acetyl-CoA + L-glycine in the cytoplasm. glycine C-acetyltransferase (EC 2.3.1.29, 2.3.1.37), no gene assigned.
- ATP + L-homoserine => ADP + O-phospho-L-homoserine in the cytoplasm. homoserine kinase (EC 2.7.1.39), encoded by YALI1_F17962g.
- H2O + O-phospho-L-homoserine => phosphate + L-threonine in the cytoplasm. threonine synthase (EC 4.2.3.1), encoded by YALI1_F30459g.
- L-threonine => ammonium + 2-oxobutanoate in the cytoplasm. L-threonine deaminase (EC 4.3.1.19, 4.3.1.17), encoded by COBRAProtein470.
- L-threonine => acetaldehyde + L-glycine in the cytoplasm. threonine aldolase (EC 4.1.2.5, 2.1.2.1, 4.1.2.48), encoded by COBRAProtein461.
- ATP + L-aspartate => ADP + 4-phospho-L-aspartate in the cytoplasm. aspartate kinase (EC 2.7.2.4), encoded by YALI1_D14532g.
- THF + L-serine => H2O + 5,10-methylenetetrahydrofolate + L-glycine in the mitochondria. glycine hydroxymethyltransferase (EC 2.1.2.1), encoded by YALI1_D28569g or YALI1_E19557g.
- L-glycine + lipoamide => CO2 + S(8)-aminomethyldihydrolipoamide in the mitochondria. glycine-cleavage complex (lipoamide) (EC 1.8.1.4, 2.1.2.10), encoded by COBRAProtein387 and YALI1_F04082g and YALI1_D26360g and COBRAProtein385.
- THF + S(8)-aminomethyldihydrolipoamide => 5,10-methylenetetrahydrofolate + ammonium + dihydrolipoamide in the mitochondria. glycine-cleavage system (lipoamide) (EC 1.8.1.4, 2.1.2.10), encoded by COBRAProtein387 and YALI1_F04082g and YALI1_D26360g and COBRAProtein385.
- NAD + dihydrolipoamide => NADH + lipoamide in the mitochondria. glycine-cleavage complex (lipoamide) (EC 1.8.1.4, 2.1.2.10), encoded by COBRAProtein387 and YALI1_F04082g and YALI1_D26360g and COBRAProtein385.
- H+_p+1 + L-glycine + lipoylprotein => CO2 + S(8)-aminomethyldihydrolipoylprotein in the mitochondria. glycine-cleavage complex (lipoylprotein) (EC 1.4.4.2), encoded by COBRAProtein385.
- THF + S(8)-aminomethyldihydrolipoylprotein => 5,10-methylenetetrahydrofolate + ammonium + dihydrolipoylprotein in the mitochondria. glycine-cleavage complex (lipoylprotein) (EC 2.1.2.10), encoded by YALI1_F04082g.
- NAD + dihydrolipoylprotein => H+_p+1 + NADH + lipoylprotein in the mitochondria. glycine-cleavage complex (lipoylprotein) (EC 1.8.1.4), encoded by YALI1_D26360g.
- L-allothreonine => acetaldehyde + L-glycine in the cytoplasm. L-allo-threonine aldolase (EC 4.1.2.5, 2.1.2.1, 4.1.2.48, 4.1.2.49), encoded by COBRAProtein461.
- L-threonine => 2-oxobutanoate + ammonium in the mitochondria. L-threonine deaminase (EC 4.3.1.19), encoded by YALI1_D03047g.
- NAD + 3-phosphoglycerate => NADH + 3-phospho-hydroxypyruvate in the cytoplasm. phosphoglycerate dehydrogenase (EC 1.1.1.95, 1.1.1.399), encoded by YALI1_F13505g.